MEint4252 (joshamilton/Hamilton_acI_2017): Glycine, serine and threonine metabolism
Organism: an organism or community that the file does not name
12 reactions and 19 genes.
The model file names no subsystems; reactions are grouped by the subsystem or pathway that their identifiers have in BiGG, VMH, KEGG or MetaCyc, so a group may be only a fragment of its pathway.

- L-Homoserine ⇌ L-Aspartate4-semialdehyde in the cytosol. L-Homoserine:NADP+ oxidoreductase (EC 1.1.1.3), encoded by MEint4252_CDS_1177.
- L-Homoserine ⇌ L-Aspartate4-semialdehyde in the cytosol. L-Homoserine:NAD+ oxidoreductase (EC 1.1.1.3), encoded by MEint4252_CDS_1177.
- 3-Phosphoglycerate ⇌ 3-Phosphonooxypyruvate in the cytosol. 3-Phospho-D-glycerate:NAD+ 2-oxidoreductase (EC 1.1.1.95), encoded by MEint4252_CDS_1272 or MEint4252_CDS_2016 or MEint4252_CDS_920 or MEint4252_CDS_1360.
- phosphoserine ⇌ 3-Phosphonooxypyruvate in the cytosol. 3-Phosphoserine:2-oxoglutarate aminotransferase (EC 2.6.1.52), encoded by MEint4252_CDS_1170.
- L-Homoserine ⇌ O-Phospho-L-homoserine in the cytosol. ATP:L-homoserine O-phosphotransferase (EC 2.7.1.39), encoded by MEint4252_CDS_1175.
- O-Phospho-L-homoserine → L-Threonine in the cytosol. O-Phospho-L-homoserine phospho-lyase (adding water) (EC 4.2.3.1, 4.2.99.2), encoded by MEint4252_CDS_1176.
- Glycine ⇌ L-Serine in the cytosol. 5,10-Methylenetetrahydrofolate:glycine hydroxymethyltransferase (EC 2.1.2.1), encoded by MEint4252_CDS_2047.
- L-Aspartate ⇌ 4-Phospho-L-aspartate in the cytosol. ATP:L-aspartate 4-phosphotransferase (EC 2.7.2.4), encoded by MEint4252_CDS_1753.
- phosphoserine → L-Serine in the cytosol. L-O-Phosphoserine phosphohydrolase (EC 3.1.3.3), encoded by MEint4252_CDS_2141 or MEint4252_CDS_1440.
- Glycine + Lipoylprotein → S-Aminomethyldihydrolipoylprotein in the cytosol. glycine:lipoylprotein oxidoreductase (decarboxylating and (EC 1.4.4.2), encoded by (MEint4252_CDS_1559 or MEint4252_CDS_1525) or MEint4252_CDS_2171 or (MEint4252_CDS_1560 or MEint4252_CDS_1526).
- S-Aminomethyldihydrolipoylprotein → Dihydrolipolprotein in the cytosol. S-aminomethyldihydrolipoylprotein:(6S)-tetrahydrofolate (EC 2.1.2.10), encoded by MEint4252_CDS_2166 and MEint4252_CDS_1933.
- Dihydrolipolprotein ⇌ Lipoylprotein in the cytosol. dihydrolipoylprotein:NAD+ oxidoreductase (EC 1.8.1.4), encoded by (MEint4252_CDS_2166 and (MEint4252_CDS_1559 or MEint4252_CDS_1525) and (MEint4252_CDS_1560 or MEint4252_CDS_1526)) or (MEint4252_CDS_2166 and MEint4252_CDS_2171).

Genes: MEint4252_CDS_1177, MEint4252_CDS_1272, MEint4252_CDS_2016, MEint4252_CDS_920, MEint4252_CDS_1360, MEint4252_CDS_1559, MEint4252_CDS_1525, MEint4252_CDS_2171, MEint4252_CDS_1560, MEint4252_CDS_1526, MEint4252_CDS_1176, MEint4252_CDS_1170, MEint4252_CDS_1175, MEint4252_CDS_2047, MEint4252_CDS_1753, MEint4252_CDS_2166, MEint4252_CDS_1933, MEint4252_CDS_2141, MEint4252_CDS_1440